YL2 (AGStecher/OMM12-Resource): dTMP de novo biosynthesis (mitochondrial)
Organism: Bifidobacterium animalis
10 reactions and 2 genes.

1. 5,10-Methylenetetrahydrofolate:dUMP C-methyltransferase, EC 2.1.1.45
   5-10-Methylenetetrahydrofolate + dUMP -> Dihydrofolate + dTMP  (cytosol)
   Genes: QQQ90486_1

2. TMDSf, EC 2.1.1.45
   5-10-Methylenetetrahydrofolate + dUMP + FMNH2 <-> H+ + FMN + Tetrahydrofolate + dTMP  (cytosol)
   Genes: QQQ90486_1

3. 5,6,7,8-Tetrahydrofolate:NAD+ oxidoreductase, EC 1.5.1.3, 1.5.1.4
   NAD + Tetrahydrofolate <-> H+ + NADH + Dihydrofolate  (cytosol)
   Genes: QQQ90485_1

4. 5,6,7,8-Tetrahydrofolate:NADP+ oxidoreductase, EC 1.5.1.3, 1.5.1.4
   NADP + Tetrahydrofolate <-> H+ + NADPH + Dihydrofolate  (cytosol)
   Genes: QQQ90485_1

5. Dihydrofolate:NAD+ oxidoreductase, EC 1.5.1.3, 1.5.1.4
   NAD + Dihydrofolate <-> H+ + NADH + Folate  (cytosol)
   Genes: QQQ90485_1

6. Dihydrofolate:NADP+ oxidoreductase, EC 1.5.1.3, 1.5.1.4
   H+ + NADPH + Folate -> NADP + Dihydrofolate  (cytosol)
   Genes: QQQ90485_1

7. 5,6,7,8-tetrahydrofolate:NADP+ oxidoreductase, EC 1.5.1.3, 1.5.1.4
   2 H+ + 2 NADPH + Folate -> 2 NADP + Tetrahydrofolate  (cytosol)
   Genes: QQQ90485_1

8. 5,10-Methylenetetrahydrofolate:glycine hydroxymethyltransferase, EC 2.1.2.1
   H2O + Glycine + 5-10-Methylenetetrahydrofolate <-> L-Serine + Tetrahydrofolate  (cytosol)

9. 5,10-methylenetetrahydromethanopterin:glycine hydroxymethyltransferase, EC 2.1.2.1
   L-Serine + H4MPT -> H2O + Glycine + 5,10-Methylenetetrahydromethanopterin  (cytosol) Closed in the default model.

10. 5,6,7,8-Tetrahydrofolate:NAD+ oxidoreductase, EC 1.5.1.3, 1.5.1.4
   2 H+ + 2 NADH + Folate -> 2 NAD + Tetrahydrofolate  (cytosol)
   Genes: QQQ90485_1

Genes: QQQ90485_1, QQQ90486_1